ecoli_k12_genome (kshitijtandon/fisabio-gapseq-workshop): adenine and adenosine salvage III
Organism: an organism or community that the file does not name
20 reactions and 8 genes.

- H2O + H+ + Adenosine → NH3 + Inosine in the cytosol. Adenosine aminohydrolase (EC 3.5.4.4), encoded by NP_416140.1.
- Phosphate + Inosine ⇌ Ribose 1-phosphate + HYXN in the cytosol. inosine:phosphate alpha-D-ribosyltransferase (EC 2.4.2.1), encoded by NP_416902.1 or NP_417084.1 or NP_418801.1.
- PRPP + HYXN → PPi + H+ + IMP in the cytosol. IMP:diphosphate phospho-D-ribosyltransferase (EC 2.4.2.8), encoded by NP_414667.4.
- Phosphate + Deoxyinosine ⇌ HYXN + deoxyribose-1-phosphate in the cytosol. Deoxyinosine:orthophosphate ribosyltransferase (EC 2.4.2.1), encoded by NP_416902.1 or NP_417084.1 or NP_418799.1 or NP_418801.1.
- Phosphate + Deoxyguanosine ⇌ Guanine + deoxyribose-1-phosphate in the cytosol. Deoxyguanosine:orthophosphate ribosyltransferase (EC 2.4.2.1), encoded by NP_416902.1 or NP_417084.1 or NP_418799.1 or NP_418801.1.
- PRPP + Guanine → PPi + H+ + GMP in the cytosol. GMP:diphosphate 5-phospho-alpha-D-ribosyltransferase (EC 2.4.2.22), encoded by NP_414667.4 or NP_414773.1 or NP_415002.1.
- Phosphate + Guanosine ⇌ Ribose 1-phosphate + Guanine in the cytosol. guanosine:phosphate alpha-D-ribosyltransferase (EC 2.4.2.1), encoded by NP_416902.1 or NP_417084.1 or NP_418801.1.
- Phosphate + Adenosine ⇌ Adenine + Ribose 1-phosphate in the cytosol. Adenosine:phosphate alpha-D-ribosyltransferase (EC 2.4.2.1), encoded by NP_416902.1 or NP_417084.1 or NP_418801.1.
- Adenine + PRPP → PPi + H+ + AMP in the cytosol. AMP:diphosphate phospho-D-ribosyltransferase (EC 2.4.2.7), encoded by NP_414667.4 or NP_415002.1.
- Phosphate + Deoxyadenosine ⇌ Adenine + deoxyribose-1-phosphate in the cytosol. Deoxyadenosine:orthophosphate ribosyltransferase (EC 2.4.2.1), encoded by NP_416902.1 or NP_417084.1 or NP_418801.1.
- Phosphate + Deoxyuridine ⇌ Uracil + deoxyribose-1-phosphate in the cytosol. deoxyuridine:orthophosphate 2-deoxy-D-ribosyltransferase (EC 2.4.2.1), encoded by NP_416902.1 or NP_417084.1 or NP_418799.1 or NP_418801.1.
- Phosphate + Nebularine ⇌ Ribose 1-phosphate + Purine in the cytosol. purine-nucleoside:phosphate ribosyltransferase (EC 2.4.2.1), encoded by NP_416902.1 or NP_417084.1 or NP_418801.1.
- Phosphate + N-Ribosylnicotinamide → H+ + Ribose 1-phosphate + Nicotinamide in the cytosol. N-Ribosylnicotinamide:orthophosphate ribosyltransferase (EC 2.4.2.1), encoded by NP_416902.1 or NP_417084.1 or NP_418801.1.
- Phosphate + Nicotinate D-ribonucleoside → H+ + Ribose 1-phosphate + Niacin in the cytosol. Nicotinate D-ribonucleoside:orthophosphate ribosyltransferase (EC 2.4.2.1), encoded by NP_416902.1 or NP_417084.1 or NP_418801.1.
- Phosphate + Xanthosine → Ribose 1-phosphate + XAN in the cytosol. Xanthosine:orthophosphate ribosyltransferase (EC 2.4.2.1), encoded by NP_416902.1 or NP_417084.1 or NP_418801.1.
- PRPP + XAN → PPi + H+ + XMP in the cytosol. XMP:pyrophosphate phosphoribosyltransferase (EC 2.4.2.22), encoded by NP_414667.4 or NP_414773.1.
- H2O + H+ + Deoxyadenosine → NH3 + Deoxyinosine in the cytosol. Deoxyadenosine aminohydrolase (EC 3.5.4.4), encoded by NP_416140.1.
- PRPP + Mercaptopurine ⇌ PPi + 6-Thioinosine 5'-monophosphate in the cytosol. 6-thioinosine 5'-monophosphate:diphosphate phospho-D-ribosyltransferase (EC 2.4.2.8), encoded by NP_414667.4.
- PRPP + 6-Methylmercaptopurine → PPi + 6-Methylthioinosine-5'-monophosphate in the cytosol. 6-methylthiopurine 5'-monophosphate ribonucleotide:diphosphate phospho-D-ribosyltransferase (EC 2.4.2.8), encoded by NP_414667.4.
- PRPP + Thioguanine ⇌ PPi + 6-Thioguanosine monophosphate in the cytosol. 6-thioguanosine monophosphate:diphosphate phospho-D-ribosyltransferase (EC 2.4.2.8), encoded by NP_414667.4.